Cardiolipin Biosynthesis CL(16:1(9Z)/18:2(9Z,12Z)/20:4(8Z,11Z,14Z,17Z)/20:4(8Z,11Z,14Z,17Z)) (SMP0084251, PW085269)

Organism: Caenorhabditis elegans
Category: Metabolite Pathway / Metabolic

Description
Cardiolipin (CL) is an important component of the inner mitochondrial membrane where it constitutes about 20% of the total lipid composition. It is essential for the optimal function of numerous enzymes that are involved in mitochondrial energy metabolism (Wikipedia). Cardiolipin biosynthesis occurs mainly in the mitochondria, but there also exists an alternative synthesis route for CDP-diacylglycerol that takes place in the endoplasmic reticulum. This second route may supplement this pathway. All membrane-localized enzymes are coloured dark green in the image. First, dihydroxyacetone phosphate (or glycerone phosphate) from glycolysis is used by the cytosolic enzyme glycerol-3-phosphate dehydrogenase [NAD(+)] to synthesize sn-glycerol 3-phosphate. Second, the mitochondrial outer membrane enzyme glycerol-3-phosphate acyltransferase esterifies an acyl-group to the sn-1 position of sn-glycerol 3-phosphate to form 1-acyl-sn-glycerol 3-phosphate (lysophosphatidic acid or LPA). Third, the enzyme 1-acyl-sn-glycerol-3-phosphate acyltransferase converts LPA into phosphatidic acid (PA or 1,2-diacyl-sn-glycerol 3-phosphate) by esterifying an acyl-group to the sn-2 position of the glycerol backbone. PA is then transferred to the inner mitochondrial membrane to continue cardiolipin synthesis. Fourth, magnesium-dependent phosphatidate cytidylyltransferase catalyzes the conversion of PA into CDP-diacylglycerol. Fifth, CDP-diacylglycerol--glycerol-3-phosphate 3-phosphatidyltransferase synthesizes phosphatidylglycerophosphate (PGP). Sixth, phosphatidylglycerophosphatase and protein-tyrosine phosphatase dephosphorylates PGP to form phosphatidylglycerol (PG). Last, cardiolipin synthase catalyzes the synthesis of cardiolipin by transferring a phosphatidyl group from a second CDP-diacylglycerol to PG.

Reactions
1. NADH + Dihydroxyacetone phosphate + Hydrogen Ion => NAD + Glycerol 3-phosphate; catalyst: Glycerol-3-phosphate dehydrogenase [NAD(+)], cytoplasmic (gpdh-2)
2. Palmitoleyl-CoA + Glycerol 3-phosphate => Coenzyme A + LPA(16:1(9Z)/0:0); catalyst: Probable glycerol-3-phosphate acyltransferase, mitochondrial (acl-6)
3. Linoleoyl-CoA + LPA(16:1(9Z)/0:0) => Coenzyme A + PA(16:1(9Z)/18:2(9Z,12Z)); catalyst: Putative 1-acyl-sn-glycerol-3-phosphate acyltransferase acl-1 (acl-1)
4. Transport: PA(16:1(9Z)/18:2(9Z,12Z)) [Mitochondrial Outer Membrane] => PA(16:1(9Z)/18:2(9Z,12Z)) [Mitochondrial Inner Membrane]
5. PA(16:1(9Z)/18:2(9Z,12Z)) + Cytidine triphosphate => Pyrophosphate + CDP-DG(16:1(9Z)/18:2(9Z,12Z)); catalyst: Phosphatidate cytidylyltransferase (cdgs-1); EC 2.7.7.41
6. CDP-DG(16:1(9Z)/18:2(9Z,12Z)) + Glycerol 3-phosphate => Cytidine monophosphate + PGP(16:1(9Z)/18:2(9Z,12Z)); catalyst: CDP-diacylglycerol--glycerol-3-phosphate 3-phosphatidyltransferase (pgs-1); EC 2.7.8.5
7. Water + PGP(16:1(9Z)/18:2(9Z,12Z)) => PG(16:1(9Z)/18:2(9Z,12Z)) + Phosphate; catalyst: Uncharacterized protein (F13D11.3)
8. PG(16:1(9Z)/18:2(9Z,12Z)) + CDP-DG(20:4(8Z,11Z,14Z,17Z)/20:4(8Z,11Z,14Z,17Z)) => Cytidine monophosphate + CL(16:1(9Z)/18:2(9Z,12Z)/20:4(8Z,11Z,14Z,17Z)/20:4(8Z,11Z,14Z,17Z)); catalyst: Probable cardiolipin synthase (CMP-forming) (crls-1)

Linked pathways
Glycolysis via Dihydroxyacetone phosphate

Proteins
Probable glycerol-3-phosphate dehydrogenase 2 (gpdh-2, P34517); Probable cardiolipin synthase (CMP-forming) (crls-1, O01916); Uncharacterized protein (F13D11.3, Q19388); CDP-diacylglycerol--glycerol-3-phosphate 3-phosphatidyltransferase (pgs-1, Q9BL79); Phosphatidate cytidylyltransferase (cdgs-1, P53439); Putative 1-acyl-sn-glycerol-3-phosphate acyltransferase acl-1 (acl-1, Q93841); Probable glycerol-3-phosphate acyltransferase, mitochondrial (acl-6, Q22949)

Metabolites
CDP-DG(16:1(9Z)/18:2(9Z,12Z)); CDP-DG(20:4(8Z,11Z,14Z,17Z)/20:4(8Z,11Z,14Z,17Z)); CL(16:1(9Z)/18:2(9Z,12Z)/20:4(8Z,11Z,14Z,17Z)/20:4(8Z,11Z,14Z,17Z)); Coenzyme A; Cytidine monophosphate; Cytidine triphosphate; Dihydroxyacetone phosphate; Glycerol 3-phosphate; Hydrogen Ion; LPA(16:1(9Z)/0:0); Linoleoyl-CoA; NAD; NADH; PA(16:1(9Z)/18:2(9Z,12Z)); PG(16:1(9Z)/18:2(9Z,12Z)); PGP(16:1(9Z)/18:2(9Z,12Z)); Palmitoleyl-CoA; Phosphate; Pyrophosphate; Water

References
PMID 22409430, PMID 28978773, PMID 26121959, PMID 7906398, PMID 9851916, PMID 24449268